KBase model GCF_000974425.1: D-Glutamine and D-glutamate metabolism
Organism: Spirosoma radiotolerans
3 reactions and 3 genes.
The model file names no subsystems; reactions are grouped by the subsystem or pathway that their identifiers have in BiGG, VMH, KEGG or MetaCyc, so a group may be only a fragment of its pathway.

1. UDP-N-acetylmuramate:L-alanine ligase (ADP-forming) (rxn02286_c0), EC 6.3.2.8
   ATP + L-Alanine + UDP-MurNAc => ADP + Phosphate + H+ + UDP-N-acetylmuramoyl-L-alanine  (cytosol)
   Genes: SD10_RS22365
   KEGG R03193

2. UDP-N-acetylmuramoyl-L-alanine:D-glutamate ligase(ADP-forming) (rxn02008_c0), EC 6.3.2.9
   ATP + D-Glutamate + UDP-N-acetylmuramoyl-L-alanine => ADP + Phosphate + H+ + UDP-N-acetylmuramoyl-L-alanyl-D-glutamate  (cytosol)
   Genes: SD10_RS22350
   KEGG R02783

3. glutamate racemase (rxn00193_c0), EC 5.1.1.3
   L-Glutamate <=> D-Glutamate  (cytosol)
   Genes: SD10_RS10100
   KEGG R00260

Genes: SD10_RS22365, SD10_RS22350, SD10_RS10100